AGORA2 Streptococcus salivarius K12: Peptide metabolism
Organism: Streptococcus salivarius K12
18 reactions and 3 genes.

- L-alanyl-L-aspartate + H2O <-> L-alanine + L-aspartate in the cytosol. Hydrolysis of L-alanyl-L-aspartate (EC 3.4.11.23), encoded by (WP_002891560.1 or RSSL_RS07915) or RSSL_RS08940. MetaNetX MNXR63966.
- L-alanyl-L-glutamine + H2O <-> L-alanine + L-glutamine in the cytosol. Hydrolysis of L-alanyl-L-glutamine (EC 3.4.11.23), encoded by (WP_002891560.1 or RSSL_RS07915) or RSSL_RS08940. MetaNetX MNXR63967.
- L-alanyl-L-glutamate + H2O <-> L-alanine + L-glutamate in the cytosol. Hydrolysis of L-alanyl-L-glutamate (EC 3.4.11.23), encoded by (WP_002891560.1 or RSSL_RS07915) or RSSL_RS08940. MetaNetX MNXR46338.
- L-alanylglycine + H2O <-> L-alanine + Glycine in the cytosol. Hydrolysis of L-alanylglycine (EC 3.4.11.23), encoded by (WP_002891560.1 or RSSL_RS07915) or RSSL_RS08940. MetaNetX MNXR63968.
- L-alanyl-L-histidine + H2O <-> L-alanine + L-histidine in the cytosol. Hydrolysis of L-alanyl-L-histidine (EC 3.4.11.23), encoded by (WP_002891560.1 or RSSL_RS07915) or RSSL_RS08940. MetaNetX MNXR63969.
- L-alanyl-L-leucine + H2O <-> L-alanine + L-leucine in the cytosol. Hydrolysis of L-alanyl-L-leucine (EC 3.4.11.23), encoded by (WP_002891560.1 or RSSL_RS07915) or RSSL_RS08940. MetaNetX MNXR14387.
- L-alanyl-L-threonine + H2O <-> L-alanine + L-threonine in the cytosol. Hydrolysis of L-alanyl-L-threonine (EC 3.4.11.23), encoded by (WP_002891560.1 or RSSL_RS07915) or RSSL_RS08940. MetaNetX MNXR80879.
- H2O + L-methionyl-L-alanine <-> L-alanine + L-methionine in the cytosol. Hydrolysis of L-methionyl-L-alanine (EC 3.4.11.23), encoded by (RSSL_RS07915 or WP_002891560.1) or RSSL_RS08940. MetaNetX MNXR80876.
- Glycyl-L-methionine + H2O <-> Glycine + L-methionine in the cytosol. Hydrolysis of Glycyl-L-methionine (EC 3.4.11.23), encoded by (RSSL_RS07915 or WP_002891560.1) or RSSL_RS08940. MetaNetX MNXR63965.
- Glycyl-L-asparagine + H2O <-> L-asparagine + Glycine in the cytosol. Hydrolysis of Glycyl-L-asparagine (EC 3.4.11.23), encoded by (WP_002891560.1 or RSSL_RS07915) or RSSL_RS08940. MetaNetX MNXR63971.
- Glycyl-L-aspartate + H2O <-> L-aspartate + Glycine in the cytosol. Hydrolysis of Glycyl-L-aspartate (EC 3.4.11.23), encoded by (WP_002891560.1 or RSSL_RS07915) or RSSL_RS08940. MetaNetX MNXR63975.
- Glycyl-L-glutamine + H2O <-> L-glutamine + Glycine in the cytosol. Hydrolysis of Glycyl-L-glutamine (EC 3.4.11.23), encoded by (RSSL_RS07915 or WP_002891560.1) or RSSL_RS08940. MetaNetX MNXR63972.
- Glycyl-L-glutamate + H2O <-> L-glutamate + Glycine in the cytosol. Hydrolysis of Glycyl-L-glutamate (EC 3.4.11.23), encoded by (WP_002891560.1 or RSSL_RS07915) or RSSL_RS08940. MetaNetX MNXR63973.
- Glycylleucine + H2O <-> Glycine + L-leucine in the cytosol. Hydrolysis of Glycylleucine (EC 3.4.11.2), encoded by (RSSL_RS07915 or WP_002891560.1) or RSSL_RS08940. MetaNetX MNXR100349.
- Glycylphenylalanine + H2O <-> Glycine + L-phenylalanine in the cytosol. Hydrolysis of Glycylphenylalanine (EC 3.4.11.2), encoded by (WP_002891560.1 or RSSL_RS07915) or RSSL_RS08940. MetaNetX MNXR100357.
- Glycylproline + H2O <-> Glycine + L-proline in the cytosol. Hydrolysis of Prolylglycine (EC 3.4.13.18), encoded by (RSSL_RS07915 or WP_002891560.1) or RSSL_RS08940. MetaNetX MNXR100360.
- Glycyl-L-tyrosine + H2O <-> Glycine + L-tyrosine in the cytosol. Hydrolysis of Glycyl-L-tyrosine (EC 3.4.11.23), encoded by (WP_002891560.1 or RSSL_RS07915) or RSSL_RS08940. MetaNetX MNXR29607.
- Gly-Cys + H2O -> L-cysteine + Glycine in the cytosol. Gly-Cys aminopeptidase, encoded by (RSSL_RS07915 or WP_002891560.1) or RSSL_RS08940. MetaNetX MNXR29604.

Genes: WP_002891560.1, RSSL_RS07915, RSSL_RS08940